Pathway: Peptidoglycan biosynthesis - Aminobacter sp. MDW-2
KEGG pathway amiw00550
Organism: Aminobacter sp. MDW-2 (Prokaryotes > Bacteria > Alphaproteobacteria > Aminobacter)
Derived from the reference map by orthology, which does not show that the pathway is active here.
Only part of this genome's gene assignments is listed here.
Class: Metabolism > Glycan biosynthesis and metabolism

Reactions
* UDP-N-acetyl-alpha-D-glucosamine => UDP-N-acetyl-3-(1-carboxyvinyl)-D-glucosamine. Phosphoenolpyruvate + UDP-N-acetyl-alpha-D-glucosamine <=> UDP-N-acetyl-3-(1-carboxyvinyl)-D-glucosamine + Orthophosphate (R00660, EC 2.5.1.7). Catalysed by UDP-N-acetylglucosamine 1-carboxyvinyltransferase: murA (H5P29_24850), murA (H5P29_27340).
